One subsystem of 1254.353 (emmamglass/ProbioticsAndWomensHealth), a genome-scale metabolic model of Pediococcus acidilactici: 4 reactions and 1 gene.
The model file names no subsystems; reactions are grouped by the subsystem or pathway that their identifiers have in BiGG, VMH, KEGG or MetaCyc, so a group may be only a fragment of its pathway.
Gene identifiers with a prefix, such as lbr:LVIS_0166, appear to be sequence matches in KEGG and can belong to other species.

reaction | equation | compartment | EC | gene rule | PMID
Cortol:NAD+ oxidoreductase | Cortol + NAD <=> Urocortisol + NADH + H+ | cytosol | 1.1.1.53 | lbr:LVIS_0166 | -
Cortolone:NAD+ oxidoreductase | Cortolone + NAD <=> Urocortisone + NADH + H+ | cytosol | 1.1.1.53 | lbr:LVIS_0166 | -
3Alpha,20Alpha,21-Trihydroxy-5Beta-Pregnane-11-One:Nad+ Oxidoreductase | 3alpha,20alpha,21-Trihydroxy-5beta-pregnane-11-one + NAD <=> 5beta-Pregnane-3alpha,21-diol-11,20-dione + NADH + H+ | cytosol | 1.1.1.53 | lbr:LVIS_0166 | -
Pregnanediol:NAD+ oxidoreductase | Diol + NAD <=> 3alpha-Hydroxy-5beta-pregnane-20-one + NADH + H+ | cytosol | 1.1.1.53 | lbr:LVIS_0166 | -

Subsystem: Steroid hormone biosynthesis